PWY-8427 in an organism or community that the file does not name
Subsystem of ecoli_k12-draft (kshitijtandon/fisabio-gapseq-workshop), a genome-scale metabolic model of an organism or community that the file does not name. It holds 25 reactions and 6 genes.

reaction | equation | compartment | EC | gene rule | PMID
(3R)-3-Hydroxybutanoyl-[acyl-carrier-protein] hydro-lyase | (R)-3-Hydroxybutanoyl-[acyl-carrier protein] → H2O + But-2-enoyl-[acyl-carrier protein] | cytosol | 4.2.1.59, 4.2.1.58, 4.2.1.60, 4.2.1.61 | NP_414722.1 or NP_415474.1 | -
3-hydroxyacyl-[acyl-carrier-protein] dehydratase (n-C4:0) | (R)-3-Hydroxyacyl-[acyl-carrier protein] ⇌ H2O + But-2-enoyl-[acyl-carrier protein] | cytosol | 4.2.1.59, 4.2.1.58, 4.2.1.60, 4.2.1.61 | NP_414722.1 or NP_415474.1 | -
(3R)-3-Hydroxybutanoyl-[acyl-carrier-protein] hydro-lyase | D-3-Hydroxyhexanoyl-[acp] ⇌ H2O + (2E)-Hexenoyl-[acp] | cytosol | 4.2.1.59, 4.2.1.58, 4.2.1.60, 4.2.1.61 | NP_414579.4 or NP_416216.5 or NP_416319.1 or NP_414722.1 or NP_415474.1 | -
(3R)-3-Hydroxypalmitoyl-[acyl-carrier-protein] hydro-lyase | R-3-hydroxypalmitoyl-acyl-carrierprotein- ⇌ H2O + (2E)-Hexadecenoyl-[acp] | cytosol | 4.2.1.59, 4.2.1.58, 4.2.1.60, 4.2.1.61 | NP_414579.4 or NP_416216.5 or NP_416319.1 or NP_414722.1 or NP_415474.1 | -
(3R)-3-Hydroxybutanoyl-[acyl-carrier-protein] hydro-lyase | (R)-3-Hydroxyoctanoyl-[acyl-carrier protein] → H2O + (2E)-Octenoyl-[acp] | cytosol | 4.2.1.59, 4.2.1.58, 4.2.1.60, 4.2.1.61 | NP_414579.4 or NP_416216.5 or NP_416319.1 or NP_414722.1 or NP_415474.1 | -
(3R)-3-Hydroxypalmitoyl-[acyl-carrier-protein] hydro-lyase | HMA ⇌ H2O + (2E)-Tetradecenoyl-[acp] | cytosol | 4.2.1.59, 4.2.1.58, 4.2.1.60, 4.2.1.61 | NP_414579.4 or NP_416216.5 or NP_416319.1 or NP_414722.1 or NP_415474.1 | -
(3R)-3-Hydroxypalmitoyl-[acyl-carrier-protein]:NADP+ oxidoreductase | NADP + R-3-hydroxypalmitoyl-acyl-carrierprotein- ⇌ H+ + NADPH + 3-oxohexadecanoyl-acp | cytosol | 1.1.1.100 | NP_414579.4 or NP_416216.5 or NP_416319.1 or NP_415611.1 | -
(3R)-3-Hydroxyhexanoyl-[acyl-carrier-protein]:NADP+ oxidoreductase | NADP + D-3-Hydroxyhexanoyl-[acp] ⇌ H+ + NADPH + 3-Oxohexanoyl-[acp] | cytosol | 1.1.1.100 | NP_414579.4 or NP_416216.5 or NP_416319.1 or NP_415611.1 | -
(3R)-3-Hydroxydecanoyl-[acyl-carrier-protein]:NADP+ oxidoreductase | H+ + NADPH + 3-oxodecanoyl-acp → NADP + (R)-3-Hydroxydecanoyl-[acyl-carrier protein] | cytosol | 1.1.1.100 | NP_414579.4 or NP_416216.5 or NP_416319.1 or NP_415611.1 | -
(3R)-3-Hydroxybutanoyl-[acyl-carrier-protein] hydro-lyase | (R)-3-Hydroxydecanoyl-[acyl-carrier protein] ⇌ H2O + (2E)-Decenoyl-[acp] | cytosol | 4.2.1.59, 4.2.1.58, 4.2.1.60, 4.2.1.61 | NP_414579.4 or NP_416216.5 or NP_416319.1 or NP_414722.1 or NP_415474.1 | -
(3R)-3-Hydroxybutanoyl-[acyl-carrier protein]:NADP+ oxidoreductase | NADP + (R)-3-Hydroxybutanoyl-[acyl-carrier protein] ⇌ H+ + NADPH + Acetoacetyl-ACP | cytosol | 1.1.1.100 | NP_414579.4 or NP_416216.5 or NP_416319.1 or NP_415611.1 | -
(3R)-3-Hydroxydodecanoyl-[acyl-carrier-protein]:NADP+ oxidoreductase | NADP + D-3-Hydroxydodecanoyl-[acp] ⇌ H+ + NADPH + 3-oxododecanoyl-acp | cytosol | 1.1.1.100 | NP_414579.4 or NP_416216.5 or NP_416319.1 or NP_415611.1 | -
(3R)-3-Hydroxyoctanoyl-[acyl-carrier-protein]:NADP+ oxidoreductase | NADP + (R)-3-Hydroxyoctanoyl-[acyl-carrier protein] ⇌ H+ + NADPH + 3-oxooctanoyl-acp | cytosol | 1.1.1.100 | NP_414579.4 or NP_416216.5 or NP_416319.1 or NP_415611.1 | -
(3R)-3-Hydroxytetradecanoyl-[acyl-carrier-protein]:NADP+ oxidoreductase | NADP + HMA ⇌ H+ + NADPH + 3-oxotetradecanoyl-acp | cytosol | 1.1.1.100 | NP_414579.4 or NP_416216.5 or NP_416319.1 or NP_415611.1 | -
(3R)-3-Hydroxypalmitoyl-[acyl-carrier protein] hydro-lyase | R-3-hydroxypalmitoyl-acyl-carrierprotein- ⇌ H2O + 2-Hexadecenoyl-[acyl-carrier protein] | cytosol | 4.2.1.59, 4.2.1.58, 4.2.1.60, 4.2.1.61 | NP_414722.1 or NP_415474.1 | -
3-oxoacyl-[acyl-carrier-protein] reductase (n-C12:1) | H+ + NADPH + 3-oxo-cis-dodec-5-enoyl-[acyl-carrier protein] ⇌ NADP + (R)-3-hydroxy-cis-dodec-5-enoyl-[acyl-carrier protein] | cytosol | 1.1.1.100 | NP_415611.1 | -
3-hydroxyacyl-[acyl-carrier-protein] dehydratase (n-C12:1) | (R)-3-hydroxy-cis-dodec-5-enoyl-[acyl-carrier protein] → H2O + trans-3-cis-5-dodecenoyl-[acyl-carrier protein] | cytosol | 4.2.1.59, 4.2.1.58, 4.2.1.60, 4.2.1.61 | NP_414722.1 or NP_415474.1 | -
3-oxoacyl-[acyl-carrier-protein] reductase (n-C14:1) | H+ + NADPH + 3-oxo-cis-myristol-7-eoyl-[acyl-carrier protein] ⇌ NADP + (R)-3-hydroxy-cis-myristol-7-eoyl-[acyl-carrier protein] | cytosol | 1.1.1.100 | NP_415611.1 | -
3-hydroxyacyl-[acyl-carrier-protein] dehydratase (n-C14:1) | (R)-3-hydroxy-cis-myristol-7-eoyl-[acyl-carrier protein] → H2O + trans-3-cis-7-myristoleoyl-[acyl-carrier protein] | cytosol | 4.2.1.59, 4.2.1.58, 4.2.1.60, 4.2.1.61 | NP_414722.1 or NP_415474.1 | -
3-oxoacyl-[acyl-carrier-protein] reductase (n-C16:1) | H+ + NADPH + 3-oxo-cis-palm-9-eoyl-[acyl-carrier protein] ⇌ NADP + (R)-3-hydroxy-cis-palm-9-eoyl-[acyl-carrier protein] | cytosol | 1.1.1.100 | NP_415611.1 | -
3-hydroxyacyl-[acyl-carrier-protein] dehydratase (n-C16:1) | (R)-3-hydroxy-cis-palm-9-eoyl-[acyl-carrier protein] → H2O + trans-3-cis-9-palmitoleoyl-[acyl-carrier protein] | cytosol | 4.2.1.59, 4.2.1.58, 4.2.1.60, 4.2.1.61 | NP_414722.1 or NP_415474.1 | -
3-oxoacyl-[acyl-carrier-protein] reductase (n-C18:0) | H+ + NADPH + 3-Oxooctadecanoyl-[acyl-carrier protein] ⇌ NADP + R-3-Hydroxyoctadecanoyl-acyl-carrierprotein- | cytosol | 1.1.1.100 | NP_415611.1 | -
3-hydroxyacyl-[acyl-carrier-protein] dehydratase (n-C18:0) | R-3-Hydroxyoctadecanoyl-acyl-carrierprotein- → H2O + trans-octadec-2-enoyl-[acyl-carrier protein] | cytosol | 4.2.1.59, 4.2.1.58, 4.2.1.60, 4.2.1.61 | NP_414722.1 or NP_415474.1 | -
3-oxoacyl-[acyl-carrier-protein] reductase (n-C18:1) | H+ + NADPH + 3-oxo-cis-vacc-11-enoyl-[acyl-carrier protein] ⇌ NADP + (R)-3-hydroxy-cis-vacc-11-enoyl-[acyl-carrier protein] | cytosol | 1.1.1.100 | NP_415611.1 | -
3-hydroxyacyl-[acyl-carrier-protein] dehydratase (n-C18:1) | (R)-3-hydroxy-cis-vacc-11-enoyl-[acyl-carrier protein] → H2O + trans-3-cis-11-vacceoyl-[acyl-carrier protein] | cytosol | 4.2.1.59, 4.2.1.58, 4.2.1.60, 4.2.1.61 | NP_414722.1 or NP_415474.1 | -